Phenylobacterium-zucineum (paromita98/RECONSTRUCTION-OF-GENOME-SCALE-METABOLIC-MODEL), a genome-scale metabolic model of Phenylobacterium zucineum: subsystems with one or two reactions (part 3 of 5)

putrescine biosynthesis II
- 2 H+ + H2O + N-Carbamoylputrescine => CO2 + NH3 + Putrescine in the cytosol. N-Carbamoylputrescine amidohydrolase (EC 3.5.1.53), encoded by NC_011144_1_3062788_3064257.

cannabinoid biosynthesis
- ATP + CoA + Butyrate => H+ + AMP + PPi + Butyryl-CoA in the cytosol. Butanoate:CoA ligase (AMP-forming) (EC 6.2.1.2, 6.2.1.3), encoded by NC_011144_1_2306862_2308418 or NC_011144_1_2389180_2390715.

AC-BUT-COATRANS
- Acetate + Butyryl-CoA <=> Acetyl-CoA + Butyrate in the cytosol. Butanoyl-CoA:acetate CoA-transferase (EC 2.8.3.1, 2.8.3.8), encoded by NC_011144_1_312706_313386 and NC_011144_1_313412_314047.

phosphopantothenate biosynthesis III (archaebacteria)
- Formaldehyde + 3-Methyl-2-oxobutanoate => 2-Dehydropantoate in the cytosol. 2-dehydropantoate formaldehyde-lyase (3-methyl-2-oxobutanoate-forming) (EC 2.1.2.11), encoded by NC_011144_1_1733204_1733986.
- H2O + 5-10-Methylenetetrahydrofolate + 3-Methyl-2-oxobutanoate <=> Tetrahydrofolate + 2-Dehydropantoate in the cytosol. 5,10-Methylenetetrahydrofolate:3-methyl-2-oxobutanoate hydroxymethyltransferase (EC 2.1.2.11), encoded by NC_011144_1_1733204_1733986.

aldoxime degradation
- H2O + Nicotinamide => NH3 + Niacin in the cytosol. Nicotinamide amidohydrolase (EC 3.5.1.19), no gene assigned.

ceramide de novo biosynthesis
- H+ + L-Serine + Palmitoyl-CoA => CO2 + CoA + 3-Dehydrosphinganine in the cytosol. Palmitoyl-CoA:L-serine C-palmitoyltransferase (decarboxylating) (EC 2.3.1.50), encoded by NC_011144_1_2294977_2296158.

sphingolipid biosynthesis (plants)
- H+ + L-Serine + Palmitoyl-CoA => CO2 + CoA + 3-Dehydrosphinganine in the cytosol. Palmitoyl-CoA:L-serine C-palmitoyltransferase (decarboxylating) (EC 2.3.1.50), encoded by NC_011144_1_2294977_2296158.

sphingolipid biosynthesis (yeast)
- H+ + L-Serine + Palmitoyl-CoA => CO2 + CoA + 3-Dehydrosphinganine in the cytosol. Palmitoyl-CoA:L-serine C-palmitoyltransferase (decarboxylating) (EC 2.3.1.50), encoded by NC_011144_1_2294977_2296158.

4-hydroxybenzoate biosynthesis IV (plants)
- H2O + NAD + p-Hydroxybenzaldehyde <=> 2 H+ + NADH + 4-Hydroxybenzoate in the cytosol. 4-hydroxybenzaldehyde:NAD+ oxidoreductase (EC 1.2.1.28), encoded by NC_011144_1_1841995_1843413 or NC_011144_1_2827533_2826115 or NC_011144_1_3263137_3261725.
- H2O + NAD + 3-Hydroxybenzaldehyde <=> 2 H+ + NADH + 3-Hydroxybenzoate in the cytosol. 3-hydroxybenzaldehyde:NAD+ oxidoreductase (EC 1.2.1.28), encoded by NC_011144_1_1841995_1843413 or NC_011144_1_2827533_2826115 or NC_011144_1_3263137_3261725.

4-chlorobenzoate degradation
- H2O + 4-Hydroxybenzoyl-CoA => 2 H+ + CoA + 4-Hydroxybenzoate in the cytosol. 4-Hydroxybenzoyl-CoA hydrolase (EC 3.1.2.23), no gene assigned.
- H+ + O2 + NADPH + 4-Hydroxybenzoate => H2O + NADP + Protocatechuate in the cytosol. 4-hydroxybenzoate,NADPH:oxygen oxidoreductase (3-hydroxylating) (EC 1.14.13.2), no gene assigned.

4-methylphenol degradation to protocatechuate
- H+ + O2 + NADPH + 4-Hydroxybenzoate => H2O + NADP + Protocatechuate in the cytosol. 4-hydroxybenzoate,NADPH:oxygen oxidoreductase (3-hydroxylating) (EC 1.14.13.2), no gene assigned.

bisphenol A degradation
- H+ + O2 + NADPH + 4-Hydroxybenzoate => H2O + NADP + Protocatechuate in the cytosol. 4-hydroxybenzoate,NADPH:oxygen oxidoreductase (3-hydroxylating) (EC 1.14.13.2), no gene assigned.

polybrominated dihydroxylated diphenyl ethers biosynthesis
- H+ + O2 + NADPH + 4-Hydroxybenzoate => H2O + NADP + Protocatechuate in the cytosol. 4-hydroxybenzoate,NADPH:oxygen oxidoreductase (3-hydroxylating) (EC 1.14.13.2), no gene assigned.

spongiadioxin C biosynthesis
- H+ + O2 + NADPH + 4-Hydroxybenzoate => H2O + NADP + Protocatechuate in the cytosol. 4-hydroxybenzoate,NADPH:oxygen oxidoreductase (3-hydroxylating) (EC 1.14.13.2), no gene assigned.

phenol degradation II (anaerobic)
- ATP + CoA + 4-Hydroxybenzoate => AMP + PPi + 4-Hydroxybenzoyl-CoA in the cytosol. 4-Hydroxybenzoate:CoA ligase (AMP-forming) (EC 6.2.1.27), no gene assigned.

CMP-2-keto-3-deoxy-D-glycero-D-galacto-nononate biosynthesis
- ATP + D-Mannose => H+ + ADP + D-mannose-6-phosphate in the cytosol. ATP:D-mannose 6-phosphotransferase (EC 2.7.1.7), encoded by NC_011144_1_1485129_1484275.

ethylene glycol degradation
- H2O + NAD + Glycolaldehyde <=> 2 H+ + NADH + Glycolate in the cytosol. glycolaldehyde:NAD+ oxidoreductase (EC 1.2.1.21), encoded by NC_011144_1_1842052_1843425 or NC_011144_1_2233717_2232323 or NC_011144_1_2827533_2826115 or NC_011144_1_3263137_3261725.
- H2O + NAD + L-Lactaldehyde => 2 H+ + NADH + L-Lactate in the cytosol. (S)-lactaldehyde:NAD+ oxidoreductase (EC 1.2.1.21), encoded by NC_011144_1_1842052_1843425 or NC_011144_1_2233717_2232323 or NC_011144_1_2827533_2826115 or NC_011144_1_3263137_3261725.

mevalonate degradation
- HMG-CoA => Acetyl-CoA + Acetoacetate in the cytosol. (S)-3-hydroxy-3-methylglutaryl-CoA acetoacetate-lyase (acetyl-CoA-forming) (EC 4.1.3.4), no gene assigned.
- 3-Hydroxy-3-(4-methylpent-3-en-1-yl)glutaryl-CoA <=> Acetate + 7-Methyl-3-oxo-6-octenoyl-CoA in the cytosol. 3-hydroxy-3-(4-methylpent-3-en-1-yl)glutaryl-CoA acetate-lyase (7-methyl-3-oxooct-6-enoyl-CoA-forming) (EC 4.1.3.4), no gene assigned.

plastoquinol-9 biosynthesis I
- O2 + Phenylpyruvate => CO2 + 2-Hydroxyphenylacetate in the cytosol. Phenylpyruvate:oxygen oxidoreductase (hydroxylating,decarboxylating) (EC 1.13.11.27), encoded by NC_011144_1_3249810_3248758.
- O2 + p-hydroxyphenylpyruvate => CO2 + Homogentisate in the cytosol. 4-Hydroxyphenylpyruvate:oxygen oxidoreductase (hydroxylating,decarboxylating) (EC 1.13.11.27), encoded by NC_011144_1_3249810_3248758.

UDP-alpha-D-galacturonate biosynthesis I (from UDP-D-glucuronate)
- UDPglucuronate <=> UDPgalacturonate in the cytosol. UDPglucuronate 4-epimerase (EC 5.1.3.6), encoded by NC_011144_1_2531866_2532858.

L-ascorbate biosynthesis V (euglena, D-galacturonate pathway)
- UDPglucuronate <=> UDPgalacturonate in the cytosol. UDPglucuronate 4-epimerase (EC 5.1.3.6), encoded by NC_011144_1_2531866_2532858.

L-serine biosynthesis II
- NAD + Glycerate <=> H+ + NADH + Hydroxypyruvate in the cytosol. D-Glycerate:NAD+ 2-oxidoreductase (EC 1.1.1.26), encoded by NC_011144_1_2241126_2240239 or NC_011144_1_26441_27406.
- NADP + Glycerate <=> H+ + NADPH + Hydroxypyruvate in the cytosol. D-Glycerate:NADP+ 2-oxidoreductase (EC 1.1.1.81), encoded by NC_011144_1_2241126_2240239.

L-citrulline degradation
- Carbamoylphosphate + Ornithine => H+ + Phosphate + Citrulline in the cytosol. Carbamoyl-phosphate:L-ornithine carbamoyltransferase (EC 2.1.3.3), no gene assigned.

ARGDEGRAD-PWY2
- Carbamoylphosphate + Ornithine => H+ + Phosphate + Citrulline in the cytosol. Carbamoyl-phosphate:L-ornithine carbamoyltransferase (EC 2.1.3.3), no gene assigned.

S-methyl-5'-thioadenosine degradation IV
- H2O + 5-Methylthioadenosine <=> Adenine + 5-Methylthio-D-ribose in the cytosol. Methylthioadenosine methylthioribohydrolase (EC 3.2.2.9, 3.2.2.16), no gene assigned.

autoinducer AI-2 biosynthesis I
- H2O + 5-Methylthioadenosine <=> Adenine + 5-Methylthio-D-ribose in the cytosol. Methylthioadenosine methylthioribohydrolase (EC 3.2.2.9, 3.2.2.16), no gene assigned.

autoinducer AI-2 biosynthesis II (Vibrio)
- H2O + 5-Methylthioadenosine <=> Adenine + 5-Methylthio-D-ribose in the cytosol. Methylthioadenosine methylthioribohydrolase (EC 3.2.2.9, 3.2.2.16), no gene assigned.

S-methyl-5'-thioadenosine degradation I
- H2O + 5-Methylthioadenosine <=> Adenine + 5-Methylthio-D-ribose in the cytosol. Methylthioadenosine methylthioribohydrolase (EC 3.2.2.9, 3.2.2.16), no gene assigned.

S-methyl-5'-thioadenosine degradation II
- Phosphate + 5-Methylthioadenosine <=> Adenine + methylthioribose-1-phosphate in the cytosol. S-methyl-5'-thioadenosine:phosphate S-methyl-5-thio-alpha-D-ribosyl-transferase (EC 2.4.2.28), no gene assigned.
- Phosphate + 5'-Deoxyadenosine => Adenine + 5-Deoxyribose-1-phosphate in the cytosol. 5-deoxyadenosine phosphorylase (EC 2.4.2.28), no gene assigned.

benzoate degradation II (aerobic and anaerobic)
- ATP + CoA + Benzoate => H+ + AMP + PPi + Benzoyl-CoA in the cytosol. Benzoate:CoA ligase (AMP-forming) (EC 6.2.1.25), no gene assigned.

aminopropanol phosphate biosynthesis II
- NAD + L-Threonine => H+ + NADH + L-2-Amino-acetoacetate in the cytosol. L-Threonine:NAD+ oxidoreductase (EC 1.1.1.103), no gene assigned.

UDP-beta-L-arabinose biosynthesis I (from UDP-alpha-D-xylose)
- UDP-L-arabinose <=> UDP-xylose in the cytosol. UDP-L-arabinose 4-epimerase (EC 5.1.3.5), encoded by NC_011144_1_2314183_2313215.

Rapoport-Luebering glycolytic shunt
- H2O + DPG => 2 H+ + 3-Phosphoglycerate + Phosphate in the cytosol. 2,3-bisphospho-D-glycerate 2-phosphohydrolase (EC 5.4.2.11, 3.1.3.13), encoded by NC_011143_1_32665_31997 or NC_011144_1_3378067_3377366.
- 2-Phospho-D-glycerate <=> 3-Phosphoglycerate in the cytosol. 2-Phospho-D-glycerate 2,3-phosphomutase (EC 5.4.2.11, 3.1.3.13), encoded by NC_011143_1_32665_31997 or NC_011144_1_3378067_3377366.

succinoglycan biosynthesis
- UDP-galactose + Undecaprenylphosphate <=> UMP + alpha-D-Galactosyl-diphosphoundecaprenol in the cytosol. UDP galactose:undecaprenyl-phosphate galactose phosphotransferase (EC 2.7.8.6), no gene assigned.

Salmonella enterica serotype O:4 O antigen biosynthesis (group B1)
- UDP-galactose + Undecaprenylphosphate <=> UMP + alpha-D-Galactosyl-diphosphoundecaprenol in the cytosol. UDP galactose:undecaprenyl-phosphate galactose phosphotransferase (EC 2.7.8.6), no gene assigned.

Salmonella enterica serotype O:8 O antigen biosynthesis
- UDP-galactose + Undecaprenylphosphate <=> UMP + alpha-D-Galactosyl-diphosphoundecaprenol in the cytosol. UDP galactose:undecaprenyl-phosphate galactose phosphotransferase (EC 2.7.8.6), no gene assigned.

Salmonella enterica serotype O:9 O antigen biosynthesis
- UDP-galactose + Undecaprenylphosphate <=> UMP + alpha-D-Galactosyl-diphosphoundecaprenol in the cytosol. UDP galactose:undecaprenyl-phosphate galactose phosphotransferase (EC 2.7.8.6), no gene assigned.

Salmonella enterica serotype O:3,10 O antigen biosynthesis
- UDP-galactose + Undecaprenylphosphate <=> UMP + alpha-D-Galactosyl-diphosphoundecaprenol in the cytosol. UDP galactose:undecaprenyl-phosphate galactose phosphotransferase (EC 2.7.8.6), no gene assigned.

Salmonella enterica serotype O:9,46 O antigen biosynthesis
- UDP-galactose + Undecaprenylphosphate <=> UMP + alpha-D-Galactosyl-diphosphoundecaprenol in the cytosol. UDP galactose:undecaprenyl-phosphate galactose phosphotransferase (EC 2.7.8.6), no gene assigned.

Salmonella enterica serotype O:2 O antigen biosynthesis
- UDP-galactose + Undecaprenylphosphate <=> UMP + alpha-D-Galactosyl-diphosphoundecaprenol in the cytosol. UDP galactose:undecaprenyl-phosphate galactose phosphotransferase (EC 2.7.8.6), no gene assigned.

Salmonella enterica serotype O:9,46,27 O antigen biosynthesis
- UDP-galactose + Undecaprenylphosphate <=> UMP + alpha-D-Galactosyl-diphosphoundecaprenol in the cytosol. UDP galactose:undecaprenyl-phosphate galactose phosphotransferase (EC 2.7.8.6), no gene assigned.

Porphyromonas gingivalis O-LPS antigen biosynthesis
- UDP-galactose + Undecaprenylphosphate <=> UMP + alpha-D-Galactosyl-diphosphoundecaprenol in the cytosol. UDP galactose:undecaprenyl-phosphate galactose phosphotransferase (EC 2.7.8.6), no gene assigned.

alginate degradation
- ATP + 2-keto-3-deoxygluconate => H+ + ADP + 2-Keto-3-deoxy-6-phosphogluconate in the cytosol. ATP:2-dehydro-3-deoxy-D-gluconate 6-phosphotransferase (EC 2.7.1.178, 2.7.1.45), no gene assigned.
- ATP + 2-keto-3-deoxygluconate => H+ + ADP + 2-Dehydro-3-deoxy-D-galactonate 6-phosphate in the cytosol. ATP:2-dehydro-3-deoxy-D-gluconate 6-phosphotransferase (EC 2.7.1.178, 2.7.1.45), no gene assigned.

2-deoxy-D-glucose 6-phosphate degradation
- NAD + 2-keto-3-deoxygluconate <=> H+ + NADH + 2,5-Diketo-3-deoxy-D-gluconate in the cytosol. 2-Dehydro-3-deoxy-D-gluconate:NAD+ 5-oxidoreductase (EC 1.1.1.127), encoded by NC_011144_1_2802668_2801922.
- NAD + 2-Deoxy-D-gluconate <=> H+ + NADH + 3-Dehydro-2-deoxy-D-gluconate in the cytosol. 2-deoxy-D-gluconate 3-dehydrogenase (EC 1.1.1.125), encoded by NC_011144_1_2802668_2801922.

phthalate degradation (aerobic)
- H+ + 3,4-Dihydroxyphthalate => CO2 + Protocatechuate in the cytosol. 3,4-Dihydroxyphthalate carboxy-lyase (3,4-dihydroxybenzoate-forming) (EC 4.1.1.69), no gene assigned.

D-arabitol degradation
- NAD + D-Lyxitol <=> H+ + NADH + D-Lyxulose in the cytosol. D-arabinitol:NAD 4-oxidoreductase (EC 1.1.1.11), no gene assigned.
- ATP + D-Lyxulose => H+ + ADP + D-Xylulose5-phosphate in the cytosol. ATP:D-xylulose 5-phosphotransferase (EC 2.7.1.17), no gene assigned.

xylitol degradation
- NAD + Xylitol <=> H+ + NADH + D-Lyxulose in the cytosol. Xylitol:NAD+ 2-oxidoreductase (D-xylulose-forming) (EC 1.1.1.9), no gene assigned.
- ATP + D-Lyxulose => H+ + ADP + D-Xylulose5-phosphate in the cytosol. ATP:D-xylulose 5-phosphotransferase (EC 2.7.1.17), no gene assigned.

D-xylose degradation I
- ATP + D-Lyxulose => H+ + ADP + D-Xylulose5-phosphate in the cytosol. ATP:D-xylulose 5-phosphotransferase (EC 2.7.1.17), no gene assigned.

tetrahydrofolate salvage from 5,10-methenyltetrahydrofolate
- H2O + 5-10-Methenyltetrahydrofolate <=> H+ + 10-Formyltetrahydrofolate in the cytosol. 5,10-Methenyltetrahydrofolate 5-hydrolase(decyclizing) (EC 3.5.4.9), encoded by NC_011144_1_2278064_2277186.
- 10-Formyltetrahydrofolate + GAR <=> H+ + Tetrahydrofolate + N-Formyl-GAR in the cytosol. 10-Formyltetrahydrofolate:5'-phosphoribosylglycinamide formyltransferase (EC 2.1.2.2), no gene assigned.

geranyl diphosphate biosynthesis
- Isopentenyldiphosphate + DMAPP <=> H+ + PPi + Geranyldiphosphate in the cytosol. Dimethylallyl-diphosphate:isopentenyl-diphosphate (EC 2.5.1.1), no gene assigned.

trans, trans-farnesyl diphosphate biosynthesis
- Isopentenyldiphosphate + DMAPP <=> H+ + PPi + Geranyldiphosphate in the cytosol. Dimethylallyl-diphosphate:isopentenyl-diphosphate (EC 2.5.1.1), no gene assigned.
- Isopentenyldiphosphate + Geranyldiphosphate => H+ + PPi + Farnesyldiphosphate in the cytosol. Geranyl-diphosphate:isopentenyl-diphosphate geranyltrans-transferase (EC 2.5.1.10), no gene assigned.

(3S)-linalool biosynthesis
- Isopentenyldiphosphate + DMAPP <=> H+ + PPi + Geranyldiphosphate in the cytosol. Dimethylallyl-diphosphate:isopentenyl-diphosphate (EC 2.5.1.1), no gene assigned.

linalool biosynthesis I
- Isopentenyldiphosphate + DMAPP <=> H+ + PPi + Geranyldiphosphate in the cytosol. Dimethylallyl-diphosphate:isopentenyl-diphosphate (EC 2.5.1.1), no gene assigned.

ipsdienol biosynthesis
- Isopentenyldiphosphate + DMAPP <=> H+ + PPi + Geranyldiphosphate in the cytosol. Dimethylallyl-diphosphate:isopentenyl-diphosphate (EC 2.5.1.1), no gene assigned.

viridicatumtoxin biosynthesis
- Isopentenyldiphosphate + DMAPP <=> H+ + PPi + Geranyldiphosphate in the cytosol. Dimethylallyl-diphosphate:isopentenyl-diphosphate (EC 2.5.1.1), no gene assigned.

(3R)-linalool biosynthesis
- Isopentenyldiphosphate + DMAPP <=> H+ + PPi + Geranyldiphosphate in the cytosol. Dimethylallyl-diphosphate:isopentenyl-diphosphate (EC 2.5.1.1), no gene assigned.

taurine degradation III
- 2-Oxoglutarate + Taurine => L-Glutamate + Sulfoacetaldehyde in the cytosol. Taurine:2-oxoglutarate aminotransferase (EC 2.6.1.55), no gene assigned.

vitamin B6 degradation
- O2 + Pyridoxol => H2O2 + Pyridoxal in the cytosol. Pyridoxine:oxygen oxidoreductase (deaminating) (EC 1.4.3.5), encoded by NC_011144_1_1264871_1266499 or NC_011144_1_3140603_3139947.

bacilysin biosynthesis
- Chorismate => Prephenate in the cytosol. Chorismate pyruvatemutase (EC 5.4.99.5), no gene assigned.

4-aminobenzoate biosynthesis
- L-Glutamine + Chorismate <=> L-Glutamate + ADC in the cytosol. chorismate:L-glutamine aminotransferase (EC 2.6.1.85, 6.3.5.8), encoded by (NC_011144_1_1965762_1967201 or NC_011144_1_2718611_2720116) and NC_011144_1_1968501_1969076.
- ADC => Pyruvate + H+ + ABEE in the cytosol. 4-amino-4-deoxychorismate pyruvate-lyase (EC 4.1.3.38), encoded by NC_011144_1_2718428_2720056.

chloramphenicol biosynthesis
- L-Glutamine + Chorismate <=> L-Glutamate + ADC in the cytosol. chorismate:L-glutamine aminotransferase (EC 2.6.1.85, 6.3.5.8), encoded by (NC_011144_1_1965762_1967201 or NC_011144_1_2718611_2720116) and NC_011144_1_1968501_1969076.

L-carnitine biosynthesis
- H2O + NAD + D-Lactaldehyde => 2 H+ + NADH + D-Lactate in the cytosol. (R)-Lactaldehyde:NAD+ 2-oxidoreductase (EC 1.2.1.47), encoded by NC_011144_1_1842043_1843404 or NC_011144_1_202671_204122 or NC_011144_1_2233759_2232326 or NC_011144_1_3263137_3261725.
- H2O + NAD + 4-Trimethylammoniobutanal <=> 2 H+ + NADH + gamma-butyrobetaine in the cytosol. 4-Trimethylammoniobutanal:NAD+ 1-oxidoreductase (EC 1.2.1.3, 1.1.1.70), encoded by NC_011144_1_1133377_1131989 or NC_011144_1_1842043_1843404 or NC_011144_1_2233759_2232326 or NC_011144_1_2827533_2826115 or NC_011144_1_3263137_3261725.

indole-3-acetate degradation II
- H+ + Benzoylformate => CO2 + Benzaldehyde in the cytosol. benzoylformate carboxy-lyase (benzaldehyde-forming) (EC 4.1.1.7), no gene assigned.
- H+ + 4-Hydroxybenzoylformate => CO2 + p-Hydroxybenzaldehyde in the cytosol. 4-Hydroxybenzoylformate carboxy-lyase (EC 4.1.1.7), no gene assigned.

caffeine degradation III (bacteria, via demethylation)
- H2O + NAD + HYXN <=> H+ + NADH + XAN in the cytosol. hypoxanthine:NAD+ oxidoreductase (EC 1.17.1.4, 1.1.1.204), encoded by NC_011144_1_810908_813076.
- H2O + NAD + XAN <=> H+ + NADH + Urate in the cytosol. xanthine:NAD+ oxidoreductase (EC 1.17.1.4, 1.1.1.204), encoded by NC_011144_1_810908_813076.

theophylline degradation
- H2O + NAD + HYXN <=> H+ + NADH + XAN in the cytosol. hypoxanthine:NAD+ oxidoreductase (EC 1.17.1.4, 1.1.1.204), encoded by NC_011144_1_810908_813076.
- H2O + NAD + XAN <=> H+ + NADH + Urate in the cytosol. xanthine:NAD+ oxidoreductase (EC 1.17.1.4, 1.1.1.204), encoded by NC_011144_1_810908_813076.

L-phenylalanine degradation I (aerobic)
- O2 + L-Phenylalanine + Tetrahydrobiopterin => H2O + L-Tyrosine + Dihydrobiopterin in the cytosol. L-Phenylalanine,tetrahydrobiopterin:oxygen oxidoreductase (4-hydroxylating) (EC 1.14.16.1), encoded by NC_011144_1_1598529_1597747.
- O2 + L-Phenylalanine + Tetrahydrobiopterin => L-Tyrosine + 4a-Hydroxytetrahydrobiopterin in the cytosol. L-phenylalanine,tetrahydrobiopterin:oxygen oxidoreductase(4-hydroxylating) (EC 1.14.16.1), encoded by NC_011144_1_1598529_1597747.

L-tyrosine biosynthesis IV
- O2 + L-Phenylalanine + Tetrahydrobiopterin => H2O + L-Tyrosine + Dihydrobiopterin in the cytosol. L-Phenylalanine,tetrahydrobiopterin:oxygen oxidoreductase (4-hydroxylating) (EC 1.14.16.1), encoded by NC_011144_1_1598529_1597747.
- O2 + L-Phenylalanine + Tetrahydrobiopterin => L-Tyrosine + 4a-Hydroxytetrahydrobiopterin in the cytosol. L-phenylalanine,tetrahydrobiopterin:oxygen oxidoreductase(4-hydroxylating) (EC 1.14.16.1), encoded by NC_011144_1_1598529_1597747.

L-phenylalanine degradation V
- O2 + L-Phenylalanine + Tetrahydrobiopterin => H2O + L-Tyrosine + Dihydrobiopterin in the cytosol. L-Phenylalanine,tetrahydrobiopterin:oxygen oxidoreductase (4-hydroxylating) (EC 1.14.16.1), encoded by NC_011144_1_1598529_1597747.
- O2 + L-Phenylalanine + Tetrahydrobiopterin => L-Tyrosine + 4a-Hydroxytetrahydrobiopterin in the cytosol. L-phenylalanine,tetrahydrobiopterin:oxygen oxidoreductase(4-hydroxylating) (EC 1.14.16.1), encoded by NC_011144_1_1598529_1597747.

3-dehydroquinate biosynthesis I
- H2O + Phosphoenolpyruvate + D-Erythrose4-phosphate => Phosphate + DAHP in the cytosol. Phosphoenolpyruvate:D-erythrose-4-phosphate C-(1-carboxyvinyl)transferase (phosphate hydrolysing, 2-carboxy-2-oxoethyl-forming) (EC 2.5.1.54, 4.1.2.15), encoded by NC_011144_1_2219977_2218658.
- DAHP => Phosphate + 5-Dehydroquinate in the cytosol. 2-Dehydro-3-deoxy-D-arabino-heptonate 7-phosphate phosphate-lyase (cyclyzing) (EC 4.2.3.4, 4.6.1.3), encoded by NC_011144_1_816228_815140.

pyrimidine ribonucleosides degradation
- Phosphate + Uridine <=> Uracil + Ribose 1-phosphate in the cytosol. Uridine:phosphate alpha-D-ribosyltransferase (EC 2.4.2.2, 2.4.2.3), no gene assigned.
- Ribose 1-phosphate + 5-FU <=> Phosphate + 5-Fluorouridine in the cytosol. 5-fluorouridine:phosphate alpha-D-ribosyltransferase (EC 2.4.2.2, 2.4.2.3), no gene assigned.

D-glucuronate degradation I
- NADP + Xylitol <=> H+ + NADPH + L-Lyxulose in the cytosol. Xylitol:NADP+ 4-oxidoreductase (L-xylulose-forming) (EC 1.1.1.10), no gene assigned.

thiosulfate disproportionation IV (rhodanese)
- HCN + H2S2O3 => H+ + Sulfite + Thiocyanate in the cytosol. thiosulfate:cyanide sulfurtranserase (EC 2.8.1.1), no gene assigned.

methyl phomopsenoate biosynthesis
- Isopentenyldiphosphate + Geranyldiphosphate => H+ + PPi + Farnesyldiphosphate in the cytosol. Geranyl-diphosphate:isopentenyl-diphosphate geranyltrans-transferase (EC 2.5.1.10), no gene assigned.
- Isopentenyldiphosphate + Farnesyldiphosphate => H+ + PPi + Geranylgeranyl diphosphate in the cytosol. trans,trans-Farnesyl-diphosphate:isopentenyl-diphosphate farnesyltranstransferase (EC 2.5.1.29), no gene assigned.

geranylgeranyl diphosphate biosynthesis
- Isopentenyldiphosphate + Farnesyldiphosphate => H+ + PPi + Geranylgeranyl diphosphate in the cytosol. trans,trans-Farnesyl-diphosphate:isopentenyl-diphosphate farnesyltranstransferase (EC 2.5.1.29), no gene assigned.

fusicoccin A biosynthesis
- Isopentenyldiphosphate + Farnesyldiphosphate => H+ + PPi + Geranylgeranyl diphosphate in the cytosol. trans,trans-Farnesyl-diphosphate:isopentenyl-diphosphate farnesyltranstransferase (EC 2.5.1.29), no gene assigned.

plaunotol biosynthesis
- Isopentenyldiphosphate + Farnesyldiphosphate => H+ + PPi + Geranylgeranyl diphosphate in the cytosol. trans,trans-Farnesyl-diphosphate:isopentenyl-diphosphate farnesyltranstransferase (EC 2.5.1.29), no gene assigned.

paspaline biosynthesis
- Isopentenyldiphosphate + Farnesyldiphosphate => H+ + PPi + Geranylgeranyl diphosphate in the cytosol. trans,trans-Farnesyl-diphosphate:isopentenyl-diphosphate farnesyltranstransferase (EC 2.5.1.29), no gene assigned.

brassicicene C biosynthesis
- Isopentenyldiphosphate + Farnesyldiphosphate => H+ + PPi + Geranylgeranyl diphosphate in the cytosol. trans,trans-Farnesyl-diphosphate:isopentenyl-diphosphate farnesyltranstransferase (EC 2.5.1.29), no gene assigned.

ophiobolin F biosynthesis
- Isopentenyldiphosphate + Farnesyldiphosphate => H+ + PPi + Geranylgeranyl diphosphate in the cytosol. trans,trans-Farnesyl-diphosphate:isopentenyl-diphosphate farnesyltranstransferase (EC 2.5.1.29), no gene assigned.

fructose degradation
- ATP + D-fructose-1-phosphate => H+ + ADP + D-fructose-1,6-bisphosphate in the cytosol. ATP:D-fructose-1-phosphate 6-phosphotransferase (EC 2.7.1.56), no gene assigned.
- ATP + D-Tagatose 6-phosphate => H+ + ADP + D-Tagatose 1,6-biphosphate in the cytosol. ATP:D-tagatose-6-phosphate 1-phosphotransferase (EC 2.7.1.11), encoded by NC_011144_1_460268_459360.

ferrichrome A biosynthesis
- HMG-CoA <=> H2O + 3-Methylglutaconyl-CoA in the cytosol. (S)-3-Hydroxy-3-methylglutaryl-CoA hydro-lyase (trans-3-methylglutaconyl-CoA-forming) (EC 4.2.1.18), encoded by NC_011144_1_1466688_1467428.

chitin derivatives degradation
- N-Acetyl-D-glucosamine 6-phosphate <=> N-Acetyl-D-glucosamine1-phosphate in the cytosol. N-Acetyl-D-glucosamine 1-phosphate 1,6-phosphomutase (EC 5.4.2.3, 2.7.5.2), no gene assigned.

pyrimidine deoxyribonucleosides salvage
- 5-10-Methylenetetrahydrofolate + dUMP => Dihydrofolate + dTMP in the cytosol. 5,10-Methylenetetrahydrofolate:dUMP C-methyltransferase (EC 2.1.1.45), encoded by NC_011144_1_904288_903488.
- 5-10-Methylenetetrahydrofolate + dUMP + FMNH2 <=> H+ + FMN + Tetrahydrofolate + dTMP in the cytosol. TMDSf (EC 2.1.1.45), encoded by NC_011144_1_904288_903488.

N-methyl-Δ1-pyrrolinium cation biosynthesis
- H2O + O2 + Tryptamine => H2O2 + NH3 + Indoleacetaldehyde in the cytosol. Tryptamine:oxygen oxidoreductase(deaminating)(flavin-containing) (EC 1.4.3.4, 1.4.3.9), no gene assigned.

ferulate degradation
- ATP + CoA + Ferulate => H+ + AMP + PPi + Feruloyl-CoA in the cytosol. Ferulate:CoA ligase (AMP-forming) (EC 6.2.1.12), encoded by NC_011144_1_1290457_1292223 or NC_011144_1_1326487_1327887 or NC_011144_1_1526219_1527736 or NC_011144_1_2136872_2138410 or NC_011144_1_2881995_2880433 or NC_011144_1_2892896_2891127 or NC_011144_1_2937175_2938998 or NC_011144_1_3738622_3737087 or NC_011144_1_604156_602423.

fucose degradation
- L-Fuculose1-phosphate <=> Glycerone-phosphate + L-Lactaldehyde in the cytosol. L-Fuculose-1-phosphate lactaldehyde-lyase (EC 4.1.2.17), encoded by NC_011144_1_1359831_1360580.

L-lysine degradation III
- 2-Oxoglutarate + 5-Aminopentanoate <=> L-Glutamate + 5-Oxopentanoate in the cytosol. 5-Aminopentanoate:2-oxoglutarate aminotransferase (EC 2.6.1.48), encoded by NC_011144_1_2235081_2233825.
- H2O + NAD + 5-Oxopentanoate <=> 2 H+ + NADH + Glutarate in the cytosol. glutarate-semialdehyde:NAD+ oxidoreductase (EC 1.2.1.20), encoded by NC_011144_1_1842052_1843425 or NC_011144_1_2233795_2232326 or NC_011144_1_2827533_2826115 or NC_011144_1_3263137_3261725 or NC_011144_1_3468647_3470119.

dTDP-D-forosamine biosynthesis
- Glucose-1-phosphate + TTP <=> PPi + dTDPglucose in the cytosol. dTTP:alpha-D-glucose-1-phosphate thymidylyltransferase (EC 2.7.7.24), encoded by NC_011144_1_3745952_3746815.
- dTDPglucose => H2O + dTDP-4-oxo-6-deoxy-D-glucose in the cytosol. dTDPglucose 4,6-hydro-lyase (EC 4.2.1.46), encoded by NC_011144_1_3743992_3745023.

dTDP-D-desosamine biosynthesis
- Glucose-1-phosphate + TTP <=> PPi + dTDPglucose in the cytosol. dTTP:alpha-D-glucose-1-phosphate thymidylyltransferase (EC 2.7.7.24), encoded by NC_011144_1_3745952_3746815.
- dTDPglucose => H2O + dTDP-4-oxo-6-deoxy-D-glucose in the cytosol. dTDPglucose 4,6-hydro-lyase (EC 4.2.1.46), encoded by NC_011144_1_3743992_3745023.

dTDP-3-acetamido-alpha-D-fucose biosynthesis
- Glucose-1-phosphate + TTP <=> PPi + dTDPglucose in the cytosol. dTTP:alpha-D-glucose-1-phosphate thymidylyltransferase (EC 2.7.7.24), encoded by NC_011144_1_3745952_3746815.
- dTDPglucose => H2O + dTDP-4-oxo-6-deoxy-D-glucose in the cytosol. dTDPglucose 4,6-hydro-lyase (EC 4.2.1.46), encoded by NC_011144_1_3743992_3745023.

dTDP-D-olivose, dTDP-D-oliose and dTDP-D-mycarose biosynthesis
- Glucose-1-phosphate + TTP <=> PPi + dTDPglucose in the cytosol. dTTP:alpha-D-glucose-1-phosphate thymidylyltransferase (EC 2.7.7.24), encoded by NC_011144_1_3745952_3746815.
- dTDPglucose => H2O + dTDP-4-oxo-6-deoxy-D-glucose in the cytosol. dTDPglucose 4,6-hydro-lyase (EC 4.2.1.46), encoded by NC_011144_1_3743992_3745023.

dTDP-L-olivose biosynthesis
- Glucose-1-phosphate + TTP <=> PPi + dTDPglucose in the cytosol. dTTP:alpha-D-glucose-1-phosphate thymidylyltransferase (EC 2.7.7.24), encoded by NC_011144_1_3745952_3746815.
- dTDPglucose => H2O + dTDP-4-oxo-6-deoxy-D-glucose in the cytosol. dTDPglucose 4,6-hydro-lyase (EC 4.2.1.46), encoded by NC_011144_1_3743992_3745023.

dTDP-L-mycarose biosynthesis
- Glucose-1-phosphate + TTP <=> PPi + dTDPglucose in the cytosol. dTTP:alpha-D-glucose-1-phosphate thymidylyltransferase (EC 2.7.7.24), encoded by NC_011144_1_3745952_3746815.
- dTDPglucose => H2O + dTDP-4-oxo-6-deoxy-D-glucose in the cytosol. dTDPglucose 4,6-hydro-lyase (EC 4.2.1.46), encoded by NC_011144_1_3743992_3745023.

dTDP-L-megosamine biosynthesis
- Glucose-1-phosphate + TTP <=> PPi + dTDPglucose in the cytosol. dTTP:alpha-D-glucose-1-phosphate thymidylyltransferase (EC 2.7.7.24), encoded by NC_011144_1_3745952_3746815.
- dTDPglucose => H2O + dTDP-4-oxo-6-deoxy-D-glucose in the cytosol. dTDPglucose 4,6-hydro-lyase (EC 4.2.1.46), encoded by NC_011144_1_3743992_3745023.

dTDP-D-beta-fucofuranose biosynthesis
- Glucose-1-phosphate + TTP <=> PPi + dTDPglucose in the cytosol. dTTP:alpha-D-glucose-1-phosphate thymidylyltransferase (EC 2.7.7.24), encoded by NC_011144_1_3745952_3746815.
- dTDPglucose => H2O + dTDP-4-oxo-6-deoxy-D-glucose in the cytosol. dTDPglucose 4,6-hydro-lyase (EC 4.2.1.46), encoded by NC_011144_1_3743992_3745023.

dTDP-N-acetylthomosamine biosynthesis
- Glucose-1-phosphate + TTP <=> PPi + dTDPglucose in the cytosol. dTTP:alpha-D-glucose-1-phosphate thymidylyltransferase (EC 2.7.7.24), encoded by NC_011144_1_3745952_3746815.
- dTDPglucose => H2O + dTDP-4-oxo-6-deoxy-D-glucose in the cytosol. dTDPglucose 4,6-hydro-lyase (EC 4.2.1.46), encoded by NC_011144_1_3743992_3745023.

dTDP-N-acetylviosamine biosynthesis
- Glucose-1-phosphate + TTP <=> PPi + dTDPglucose in the cytosol. dTTP:alpha-D-glucose-1-phosphate thymidylyltransferase (EC 2.7.7.24), encoded by NC_011144_1_3745952_3746815.
- dTDPglucose => H2O + dTDP-4-oxo-6-deoxy-D-glucose in the cytosol. dTDPglucose 4,6-hydro-lyase (EC 4.2.1.46), encoded by NC_011144_1_3743992_3745023.

dTDP-6-deoxy-alpha-D-allose biosynthesis
- Glucose-1-phosphate + TTP <=> PPi + dTDPglucose in the cytosol. dTTP:alpha-D-glucose-1-phosphate thymidylyltransferase (EC 2.7.7.24), encoded by NC_011144_1_3745952_3746815.
- dTDPglucose => H2O + dTDP-4-oxo-6-deoxy-D-glucose in the cytosol. dTDPglucose 4,6-hydro-lyase (EC 4.2.1.46), encoded by NC_011144_1_3743992_3745023.

dTDP-beta-L-4-epi-vancosamine biosynthesis
- Glucose-1-phosphate + TTP <=> PPi + dTDPglucose in the cytosol. dTTP:alpha-D-glucose-1-phosphate thymidylyltransferase (EC 2.7.7.24), encoded by NC_011144_1_3745952_3746815.
- dTDPglucose => H2O + dTDP-4-oxo-6-deoxy-D-glucose in the cytosol. dTDPglucose 4,6-hydro-lyase (EC 4.2.1.46), encoded by NC_011144_1_3743992_3745023.

dTDP-beta-L-digitoxose biosynthesis
- Glucose-1-phosphate + TTP <=> PPi + dTDPglucose in the cytosol. dTTP:alpha-D-glucose-1-phosphate thymidylyltransferase (EC 2.7.7.24), encoded by NC_011144_1_3745952_3746815.
- dTDPglucose => H2O + dTDP-4-oxo-6-deoxy-D-glucose in the cytosol. dTDPglucose 4,6-hydro-lyase (EC 4.2.1.46), encoded by NC_011144_1_3743992_3745023.

dTDP-D-ravidosamine and dTDP-4-acetyl-D-ravidosamine biosynthesis
- Glucose-1-phosphate + TTP <=> PPi + dTDPglucose in the cytosol. dTTP:alpha-D-glucose-1-phosphate thymidylyltransferase (EC 2.7.7.24), encoded by NC_011144_1_3745952_3746815.
- dTDPglucose => H2O + dTDP-4-oxo-6-deoxy-D-glucose in the cytosol. dTDPglucose 4,6-hydro-lyase (EC 4.2.1.46), encoded by NC_011144_1_3743992_3745023.

DIBOA-glucoside biosynthesis
- Indoleglycerol phosphate <=> indol + Glyceraldehyde3-phosphate in the cytosol. (1S,2R)-1-C-(indol-3-yl)glycerol 3-phosphate D-glyceraldehyde-3-phosphate-lyase (EC 4.2.1.20), encoded by NC_011144_1_187940_189136 and NC_011144_1_189148_189951.

(S,S)-butanediol degradation
- NAD + (S,S)-2,3-Butanediol <=> H+ + NADH + ACTN in the cytosol. (S,S)-Butane-2,3-diol:NAD+ oxidoreductase (EC 1.1.1.76), no gene assigned.

(S,S)-butanediol biosynthesis
- NAD + (S,S)-2,3-Butanediol <=> H+ + NADH + ACTN in the cytosol. (S,S)-Butane-2,3-diol:NAD+ oxidoreductase (EC 1.1.1.76), no gene assigned.